Arginine and proline metabolism in Bacteroides fragilis YCH46
Subsystem of 295405.11 (emmamglass/PATHGENN), a genome-scale metabolic model of Bacteroides fragilis YCH46. It holds 31 reactions and 27 genes.
The model file names no subsystems; reactions are grouped by the subsystem or pathway that their identifiers have in BiGG, VMH, KEGG or MetaCyc, so a group may be only a fragment of its pathway.
Identifiers like bfr:BF0239 are KEGG genes, often of other species, which seem to stand in for this genome's matching genes.

1. ARGDC (rxn35371_c), EC 4.1.1.19
   L-Arginine + H+ <=> CO2 + Agmatine  (cytosol)
   Genes: bfr:BF0239

2. AGMATINE-DEIMINASE-RXN (rxn30602_c), EC 3.5.3.12
   H2O + Agmatine => NH3 + N-Carbamoylputrescine  (cytosol)
   Genes: btho:Btheta7330_02506

3. N-Carbamoylputrescine amidohydrolase (rxn00853_c), EC 3.5.1.53
   N-Carbamoylputrescine + H2O + 2 H+ => Putrescine + CO2 + NH3  (cytosol)
   Genes: bfr:BF2381

4. Acetyl-Coa:Putrescine N-Acetyltransferase (rxn00855_c), EC 2.3.1.57
   Acetyl-CoA + Putrescine => N-Acetylputrescine + CoA + H+  (cytosol)
   Genes: bfs:BF9343_2022 or nac:AQV86_03815

5. HPROa (rxn30397_c), EC 1.5.1.2
   trans-4-Hydroxy-L-proline + NAD <=> 3-Hydroxy-L-1-pyrroline-5-carboxylate + NADH + 2 H+  (cytosol)
   Genes: cbt:CLH_3372 or bfr:BF0530

6. L-hydroxyproline dehydrogenase (NADP) (rxn30398_c), EC 1.5.1.2
   NADP + trans-4-Hydroxy-L-proline <=> NADPH + 2 H+ + 3-Hydroxy-L-1-pyrroline-5-carboxylate  (cytosol)
   Genes: cbt:CLH_3372 or bfr:BF0530

7. L-erythro-4-Hydroxyglutamate:2-oxoglutarate aminotransferase (rxn32253_c), EC 2.6.1.1, 2.6.1.23
   (2S,4R)-2-amino-4-hydroxypentanedioate + 2-Oxoglutarate <=> (2R)-2-hydroxy-4-oxopentanedioate + L-Glutamate  (cytosol)
   Genes: bfr:BF1588 or pfm:Pyrfu_0606 or bfr:BF0595

8. ATP-L-glutamate 5-phosphotransferase (rxn38123_c), EC 2.7.2.11
   ATP + L-Glutamate <=> L-Glutamyl 5-phosphate + ADP  (cytosol)
   Genes: bfr:BF0499

9. Glutamate-5-Semialdehyde Dehydrogenase, Glyoxysome (rxn34567_c), EC 1.2.1.41
   NADPH + H+ + L-Glutamyl 5-phosphate => NADP + Phosphate + L-Glutamate5-semialdehyde  (cytosol)
   Genes: bfr:BF0498

10. L-Glutamate 5-semialdehyde:NAD+ oxidoreductase (rxn33820_c), EC 1.2.1.88, 1.5.1.12
   L-Glutamate5-semialdehyde + H2O + NAD <=> NADH + L-Glutamate + 2 H+  (cytosol)
   Genes: bcac:CGC64_03250

11. 2-N-acetyl-L-ornithine:2-oxoglutarate 5-aminotransferase (rxn30089_c), EC 2.6.1.11
   N-Acetylornithine + 2-Oxoglutarate <=> 2-Acetamido-5-oxopentanoate + L-Glutamate  (cytosol)
   Genes: bfr:BF0531

12. Amino-Acid N-Acetyltransferase (rxn33610_c), EC 2.3.1.1
   Acetyl-CoA + L-Glutamate => N-Acetyl-L-glutamate + CoA + H+  (cytosol)
   Genes: kuy:FY550_04360

13. ACETYLGLUTKIN-RXN (rxn30332_c), EC 2.7.2.8
   ATP + N-Acetyl-L-glutamate <=> n-acetylglutamyl-phosphate + ADP  (cytosol)
   Genes: bfr:BF0240

14. N-Acetyl-G-Glutamyl-Phosphate Reductase, Irreversible, Mitochondrial (rxn30339_c), EC 1.2.1.38
   NADPH + H+ + n-acetylglutamyl-phosphate <=> NADP + Phosphate + 2-Acetamido-5-oxopentanoate  (cytosol)
   Genes: bfr:BF0532

15. Creatinine amidohydrolase (rxn01374_c), EC 3.5.2.10
   Creatinine + H2O <=> Creatine  (cytosol)
   Genes: bfr:BF1812

16. N4-Acetylaminobutanal:NAD+ oxidoreductase (rxn33696_c), EC 1.2.1.3
   N4-Acetylaminobutanal + H2O + NAD <=> 4-Acetamidobutanoate + NADH + 2 H+  (cytosol)
   Genes: sld:T261_0279

17. 4-Aminobutyraldehyde:NAD+ oxidoreductase (rxn33132_c), EC 1.2.1.3
   4-Aminobutanal + H2O + NADP <=> GABA + NADPH + 2 H+  (cytosol)
   Genes: sld:T261_0279

18. 1-pyrroline dehydrogenase (rxn30209_c), EC 1.2.1.-, 1.2.1.19, 1.2.1.3
   H2O + NAD + 4-Aminobutanal <=> NADH + 2 H+ + GABA  (cytosol)
   Genes: sld:T261_0279

19. N-acetyl-L-citrulline amidohydrolase (rxn28377_c), EC 3.5.1.16
   N-Acetyl-L-citrulline + H2O <=> Acetate + Citrulline  (cytosol)
   Genes: bfr:BF0372

20. 2-N-acetyl-L-ornithine amidohydrolase (rxn30596_c), EC 3.5.1.14, 3.5.1.16
   H2O + N-Acetylornithine <=> Ornithine + Acetate  (cytosol)
   Genes: bfr:BF0372

21. L-Ornithine Ammonia-Lyase (Cyclizing; L-Proline-Forming) (rxn00471_c), EC 4.3.1.12
   Ornithine => L-Proline + NH3  (cytosol)
   Genes: lib:E4T55_13080

22. 1-pyrroline-5-carboxylate reductase (rxn38909_c), EC 1.5.1.2
   L-Proline + NADP <=> 1-Pyrroline-5-carboxylate + NADPH + 2 H+  (cytosol)
   Genes: cbt:CLH_3372 or bfr:BF0530

23. 1-pyrroline-5-carboxylate reductase (rxn38910_c), EC 1.5.1.2
   NAD + L-Proline <=> NADH + 2 H+ + 1-Pyrroline-5-carboxylate  (cytosol)
   Genes: cbt:CLH_3372 or bfr:BF0530

24. Carbamoyl-phosphate:L-ornithine carbamoyltransferase (rxn01019_c), EC 2.1.3.3
   Ornithine + Carbamoylphosphate => Phosphate + H+ + Citrulline  (cytosol)

25. 4-Guanidinobutanamide amidohydrolase (rxn38142_c), EC 3.5.1.4
   4-Guanidinobutanamide + H2O => 4-Guanidinobutanoate + NH3  (cytosol)
   Genes: vei:Veis_0353 or lagg:B0E33_10030

26. carboxyspermidine carboxy-lyase (spermidine-forming) (rxn15949_c), EC 4.1.1.-, 4.1.1.96
   (2S)-2-amino-5-[(3-aminopropyl)amino]pentanoate + H+ => Spermidine + CO2  (cytosol)
   Genes: bfr:BF2525

27. carboxynorspermidine carboxy-lyase (norspermidine-forming) (rxn15950_c), EC 4.1.1.-, 4.1.1.96
   (2S)-2-amino-4-[(3-aminopropyl)amino]butanoate + H+ => Bis(3-aminopropyl)amine + CO2  (cytosol)
   Genes: bfr:BF2525

28. L-erythro-4-Hydroxyglutamate:NAD+ oxidoreductase (rxn03424_c), EC 1.5.1.12, 1.5.99.8
   4-Hydroxy-L-glutamate + NADH + 2 H+ <=> L-4-Hydroxyglutamatesemialdehyde + H2O + NAD  (cytosol)
   Genes: bcac:CGC64_03250

29. carbamoyl-phosphate:N2-succinyl-L-ornithine carbamoyltransferase (rxn14372_c), EC 2.1.3.11
   N2-Succinyl-L-ornithine + Carbamoylphosphate => N-Succinyl-L-citrulline + Phosphate + H+  (cytosol)
   Genes: bfr:BF0494

30. Creatinine iminohydrolase (rxn02090_c), EC 3.5.4.1, 3.5.4.21
   H2O + H+ + Creatinine <=> N-Methylhydantoin + NH3  (cytosol)
   Genes: loki:Lokiarch_40350

31. Urea-1-carboxylate amidohydrolase (rxn00002_c), EC 3.5.1.54
   Allophanate + H2O + 3 H+ => 2 CO2 + 2 NH3  (cytosol)
   Genes: ndp:E2C04_14660